L-isoleucine biosynthesis V in an organism or community that the file does not name
Subsystem of filtered-Reactions.tbl (DriesClose/Validation-PaRMMoSaHN), a genome-scale metabolic model of an organism or community that the file does not name. It holds 6 reactions and 1 gene.

1. Acetate:CoA ligase (AMP-forming), EC 6.2.1.1
   ATP + CoA + Acetate → PPi + H+ + AMP + Acetyl-CoA  (cytosol)
   KEGG R00235; MetaNetX MNXR95413

2. ATP:acetate adenylyltransferase, EC 6.2.1.1
   ATP + Acetate → PPi + Acetyl adenylate  (cytosol)
   KEGG R00316; MetaNetX MNXR105307

3. acetyl adenylate:CoA acetyltransferase, EC 6.2.1.1
   CoA + Acetyl adenylate → H+ + AMP + Acetyl-CoA  (cytosol)
   KEGG R00236; MetaNetX MNXR105304

4. L-Leucine:2-oxoglutarate aminotransferase, EC 2.6.1.42
   2-Oxoglutarate + L-Leucine ⇌ L-Glutamate + 4MOP  (cytosol)
   Genes: KDHFCO_06155
   KEGG R01090; MetaNetX MNXR96229

5. L-Valine:2-oxoglutarate aminotransferase, EC 2.6.1.42
   2-Oxoglutarate + L-Valine ⇌ L-Glutamate + 3-Methyl-2-oxobutanoate  (cytosol)
   Genes: KDHFCO_06155
   KEGG R01214; MetaNetX MNXR96230

6. L-Isoleucine:2-oxoglutarate aminotransferase, EC 2.6.1.42
   2-Oxoglutarate + L-Isoleucine ⇌ L-Glutamate + 3MOP  (cytosol)
   Genes: KDHFCO_06155
   KEGG R02199; MetaNetX MNXR96228